2014_05_30_model (marichards/methanococcus): Nitrogen metabolism
Organism: an organism or community that the file does not name
3 reactions and 5 genes.
The model file names no subsystems; reactions are grouped by the subsystem or pathway that their identifiers have in BiGG, VMH, KEGG or MetaCyc, so a group may be only a fragment of its pathway.

1. reduced ferredoxin:dinitrogen oxidoreductase (ATP-hydrolysing), EC 1.18.6.1
   2 H + 16 H2O + 16 ATP + 8 Reducedferredoxin + N2 <-> 16 Phosphate + 16 ADP + 2 NH3 + 8 Oxidizedferredoxin + H2  (cytosol)
   Genes: mmp0853 or mmp0856 or mmp0857

2. carbamate hydro-lyase, EC 3.5.1.110, 4.2.1.104
   2 H + Carbamate <-> CO2 + NH3  (cytosol)

3. Carbonic acid hydro-lyase, EC 4.2.1.1
   CO2 + H2O -> H + H2CO3  (cytosol)
   Genes: mmp1299 or mmp0049